Cardiolipin Biosynthesis CL(18:0/18:2(9Z,12Z)/18:1(9Z)/22:6(4Z,7Z,10Z,13Z,16Z,19Z)) (SMP0650120)

Organism: Rattus norvegicus
Category: Metabolite Pathway / Metabolic

Summary:
Cardiolipin (CL) is an important component of the inner mitochondrial membrane where it constitutes about 20% of the total lipid composition. It is essential for the optimal function of numerous enzymes that are involved in mitochondrial energy metabolism (Wikipedia). Cardiolipin biosynthesis occurs mainly in the mitochondria, but there also exists an alternative synthesis route for CDP-diacylglycerol that takes place in the endoplasmic reticulum. This second route may supplement this pathway. All membrane-localized enzymes are coloured dark green in the image. First, dihydroxyacetone phosphate (or glycerone phosphate) from glycolysis is used by the cytosolic enzyme glycerol-3-phosphate dehydrogenase [NAD(+)] to synthesize sn-glycerol 3-phosphate. Second, the mitochondrial outer membrane enzyme glycerol-3-phosphate acyltransferase esterifies an acyl-group to the sn-1 position of sn-glycerol 3-phosphate to form 1-acyl-sn-glycerol 3-phosphate (lysophosphatidic acid or LPA). Third, the enzyme 1-acyl-sn-glycerol-3-phosphate acyltransferase converts LPA into phosphatidic acid (PA or 1,2-diacyl-sn-glycerol 3-phosphate) by esterifying an acyl-group to the sn-2 position of the glycerol backbone. PA is then transferred to the inner mitochondrial membrane to continue cardiolipin synthesis. Fourth, magnesium-dependent phosphatidate cytidylyltransferase catalyzes the conversion of PA into CDP-diacylglycerol. Fifth, CDP-diacylglycerol--glycerol-3-phosphate 3-phosphatidyltransferase synthesizes phosphatidylglycerophosphate (PGP). Sixth, phosphatidylglycerophosphatase and protein-tyrosine phosphatase dephosphorylates PGP to form phosphatidylglycerol (PG). Last, cardiolipin synthase catalyzes the synthesis of cardiolipin by transferring a phosphatidyl group from a second CDP-diacylglycerol to PG. It requires a divalent metal cation cofactor.